A KEGG organism pathway
Organism: Oculina patagonica
Derived from the reference map by orthology, which does not show that the pathway is active here.
Only part of this genome's gene assignments is listed here.

## Reaction sequence 1
Step 1: Acetyl-[acyl-carrier protein] + Malonyl-[acyl-carrier protein] => Acetoacetyl-[acp]. Acetyl-[acyl-carrier protein] + Malonyl-[acyl-carrier protein] <=> Acetoacetyl-[acp] + CO2 + Acyl-carrier protein (R04355, EC 2.3.1.179, 2.3.1.85). Catalysed by fatty acid synthase, animal type: LOC144632149 (144632149); 3-oxoacyl-[acyl-carrier-protein] synthase II: LOC144659692 (144659692).
Step 2: Acetoacetyl-[acp] => (3R)-3-Hydroxybutanoyl-[acyl-carrier protein]. (3R)-3-Hydroxybutanoyl-[acyl-carrier protein] + NADP+ <=> Acetoacetyl-[acp] + NADPH + H+ (R04533, EC 2.3.1.85). Catalysed by fatty acid synthase, animal type: LOC144632149.
Step 3: (3R)-3-Hydroxybutanoyl-[acyl-carrier protein] => But-2-enoyl-[acyl-carrier protein]. (3R)-3-Hydroxybutanoyl-[acyl-carrier protein] <=> But-2-enoyl-[acyl-carrier protein] + H2O (R04428, EC 2.3.1.85). Catalysed by fatty acid synthase, animal type: LOC144632149.
Step 4: But-2-enoyl-[acyl-carrier protein] => Butyryl-[acp]. Butyryl-[acp] + NADP+ <=> But-2-enoyl-[acyl-carrier protein] + NADPH + H+ (R04430, EC 2.3.1.85, 1.3.1.-). Catalysed by fatty acid synthase, animal type: LOC144632149; mitochondrial enoyl-[acyl-carrier protein] reductase / trans-2-enoyl-CoA reductase: LOC144646439 (144646439).
Step 5: Butyryl-[acp] + Malonyl-[acyl-carrier protein] => 3-Oxohexanoyl-[acp]. Butyryl-[acp] + Malonyl-[acyl-carrier protein] <=> 3-Oxohexanoyl-[acp] + CO2 + Acyl-carrier protein (R04952, EC 2.3.1.179, 2.3.1.85). Catalysed by fatty acid synthase, animal type: LOC144632149; 3-oxoacyl-[acyl-carrier-protein] synthase II: LOC144659692.
Step 6: 3-Oxohexanoyl-[acp] => (3R)-3-Hydroxyhexanoyl-[acyl-carrier protein]. (3R)-3-Hydroxyhexanoyl-[acyl-carrier protein] + NADP+ <=> 3-Oxohexanoyl-[acp] + NADPH + H+ (R04953, EC 2.3.1.85). Catalysed by fatty acid synthase, animal type: LOC144632149.
Step 7: (3R)-3-Hydroxyhexanoyl-[acyl-carrier protein] => trans-Hex-2-enoyl-[acp]. (3R)-3-Hydroxyhexanoyl-[acyl-carrier protein] <=> trans-Hex-2-enoyl-[acp] + H2O (R04954, EC 2.3.1.85). Catalysed by fatty acid synthase, animal type: LOC144632149.
Step 8: trans-Hex-2-enoyl-[acp] => Hexanoyl-[acp]. Hexanoyl-[acp] + NADP+ <=> trans-Hex-2-enoyl-[acp] + NADPH + H+ (R04956, EC 2.3.1.85, 1.3.1.-). Catalysed by fatty acid synthase, animal type: LOC144632149; mitochondrial enoyl-[acyl-carrier protein] reductase / trans-2-enoyl-CoA reductase: LOC144646439.
Step 9: Hexanoyl-[acp] + Malonyl-[acyl-carrier protein] => 3-Oxooctanoyl-[acp]. Hexanoyl-[acp] + Malonyl-[acyl-carrier protein] <=> 3-Oxooctanoyl-[acp] + CO2 + Acyl-carrier protein (R04957, EC 2.3.1.179, 2.3.1.85). Catalysed by fatty acid synthase, animal type: LOC144632149; 3-oxoacyl-[acyl-carrier-protein] synthase II: LOC144659692.
Step 10: 3-Oxooctanoyl-[acp] => (3R)-3-Hydroxyoctanoyl-[acyl-carrier protein]. (3R)-3-Hydroxyoctanoyl-[acyl-carrier protein] + NADP+ <=> 3-Oxooctanoyl-[acp] + NADPH + H+ (R04536, EC 2.3.1.85). Catalysed by fatty acid synthase, animal type: LOC144632149.
Step 11: (3R)-3-Hydroxyoctanoyl-[acyl-carrier protein] => trans-Oct-2-enoyl-[acp]. (3R)-3-Hydroxyoctanoyl-[acyl-carrier protein] <=> trans-Oct-2-enoyl-[acp] + H2O (R04537, EC 2.3.1.85). Catalysed by fatty acid synthase, animal type: LOC144632149.
Step 12: trans-Oct-2-enoyl-[acp] => Octanoyl-[acp]. Octanoyl-[acp] + NADP+ <=> trans-Oct-2-enoyl-[acp] + NADPH + H+ (R04959, EC 2.3.1.85, 1.3.1.-). Catalysed by fatty acid synthase, animal type: LOC144632149; mitochondrial enoyl-[acyl-carrier protein] reductase / trans-2-enoyl-CoA reductase: LOC144646439.
Step 13: Octanoyl-[acp] + Malonyl-[acyl-carrier protein] => 3-Oxodecanoyl-[acp]. Octanoyl-[acp] + Malonyl-[acyl-carrier protein] <=> 3-Oxodecanoyl-[acp] + CO2 + Acyl-carrier protein (R04960, EC 2.3.1.179, 2.3.1.85). Catalysed by fatty acid synthase, animal type: LOC144632149; 3-oxoacyl-[acyl-carrier-protein] synthase II: LOC144659692.
Step 14: 3-Oxodecanoyl-[acp] => (3R)-3-Hydroxydecanoyl-[acyl-carrier protein]. (3R)-3-Hydroxydecanoyl-[acyl-carrier protein] + NADP+ <=> 3-Oxodecanoyl-[acp] + NADPH (R04534, EC 2.3.1.85). Catalysed by fatty acid synthase, animal type: LOC144632149.
Step 15: (3R)-3-Hydroxydecanoyl-[acyl-carrier protein] => trans-Dec-2-enoyl-[acp]. (3R)-3-Hydroxydecanoyl-[acyl-carrier protein] <=> trans-Dec-2-enoyl-[acp] + H2O (R04535, EC 2.3.1.85). Catalysed by fatty acid synthase, animal type: LOC144632149.
Step 16: trans-Dec-2-enoyl-[acp] => Decanoyl-[acp]. Decanoyl-[acp] + NADP+ <=> trans-Dec-2-enoyl-[acp] + NADPH + H+ (R04962, EC 2.3.1.85, 1.3.1.-). Catalysed by fatty acid synthase, animal type: LOC144632149; mitochondrial enoyl-[acyl-carrier protein] reductase / trans-2-enoyl-CoA reductase: LOC144646439.
Step 17: Decanoyl-[acp] + Malonyl-[acyl-carrier protein] => 3-Oxododecanoyl-[acp]. Decanoyl-[acp] + Malonyl-[acyl-carrier protein] <=> 3-Oxododecanoyl-[acp] + CO2 + Acyl-carrier protein (R04963, EC 2.3.1.179, 2.3.1.85). Catalysed by fatty acid synthase, animal type: LOC144632149; 3-oxoacyl-[acyl-carrier-protein] synthase II: LOC144659692.
Step 18: 3-Oxododecanoyl-[acp] => (3R)-3-Hydroxydodecanoyl-[acyl-carrier protein]. (3R)-3-Hydroxydodecanoyl-[acyl-carrier protein] + NADP+ <=> 3-Oxododecanoyl-[acp] + NADPH + H+ (R04964, EC 2.3.1.85). Catalysed by fatty acid synthase, animal type: LOC144632149.
Step 19: (3R)-3-Hydroxydodecanoyl-[acyl-carrier protein] => trans-Dodec-2-enoyl-[acp]. (3R)-3-Hydroxydodecanoyl-[acyl-carrier protein] <=> trans-Dodec-2-enoyl-[acp] + H2O (R04965, EC 2.3.1.85). Catalysed by fatty acid synthase, animal type: LOC144632149.
Step 20: trans-Dodec-2-enoyl-[acp] => Dodecanoyl-[acyl-carrier protein]. Dodecanoyl-[acyl-carrier protein] + NADP+ <=> trans-Dodec-2-enoyl-[acp] + NADPH + H+ (R04725, EC 2.3.1.85, 1.3.1.-). Catalysed by fatty acid synthase, animal type: LOC144632149; mitochondrial enoyl-[acyl-carrier protein] reductase / trans-2-enoyl-CoA reductase: LOC144646439.
Step 21: Dodecanoyl-[acyl-carrier protein] + Malonyl-[acyl-carrier protein] => 3-Oxotetradecanoyl-[acp]. Dodecanoyl-[acyl-carrier protein] + Malonyl-[acyl-carrier protein] <=> 3-Oxotetradecanoyl-[acp] + CO2 + Acyl-carrier protein (R04726, EC 2.3.1.179, 2.3.1.85). Catalysed by fatty acid synthase, animal type: LOC144632149; 3-oxoacyl-[acyl-carrier-protein] synthase II: LOC144659692.
Step 22: 3-Oxotetradecanoyl-[acp] => (3R)-3-Hydroxytetradecanoyl-[acyl-carrier protein]. (3R)-3-Hydroxytetradecanoyl-[acyl-carrier protein] + NADP+ <=> 3-Oxotetradecanoyl-[acp] + NADPH + H+ (R04566, EC 2.3.1.85). Catalysed by fatty acid synthase, animal type: LOC144632149.
Step 23: (3R)-3-Hydroxytetradecanoyl-[acyl-carrier protein] => trans-Tetradec-2-enoyl-[acp]. (3R)-3-Hydroxytetradecanoyl-[acyl-carrier protein] <=> trans-Tetradec-2-enoyl-[acp] + H2O (R04568, EC 2.3.1.85). Catalysed by fatty acid synthase, animal type: LOC144632149.
Step 24: trans-Tetradec-2-enoyl-[acp] => Tetradecanoyl-[acp]. Tetradecanoyl-[acp] + NADP+ <=> trans-Tetradec-2-enoyl-[acp] + NADPH + H+ (R04967, EC 2.3.1.85, 1.3.1.-). Catalysed by fatty acid synthase, animal type: LOC144632149; mitochondrial enoyl-[acyl-carrier protein] reductase / trans-2-enoyl-CoA reductase: LOC144646439.
Step 25: Tetradecanoyl-[acp] + Malonyl-[acyl-carrier protein] => 3-Oxohexadecanoyl-[acp]. Tetradecanoyl-[acp] + Malonyl-[acyl-carrier protein] <=> 3-Oxohexadecanoyl-[acp] + CO2 + Acyl-carrier protein (R04968, EC 2.3.1.179, 2.3.1.85). Catalysed by fatty acid synthase, animal type: LOC144632149; 3-oxoacyl-[acyl-carrier-protein] synthase II: LOC144659692.
Step 26: 3-Oxohexadecanoyl-[acp] => (3R)-3-Hydroxypalmitoyl-[acyl-carrier protein]. (3R)-3-Hydroxypalmitoyl-[acyl-carrier protein] + NADP+ <=> 3-Oxohexadecanoyl-[acp] + NADPH + H+ (R04543, EC 2.3.1.85). Catalysed by fatty acid synthase, animal type: LOC144632149.
Step 27: (3R)-3-Hydroxypalmitoyl-[acyl-carrier protein] => trans-Hexadec-2-enoyl-[acp]. (3R)-3-Hydroxypalmitoyl-[acyl-carrier protein] <=> trans-Hexadec-2-enoyl-[acp] + H2O (R04544, EC 2.3.1.85). Catalysed by fatty acid synthase, animal type: LOC144632149.
Step 28: trans-Hexadec-2-enoyl-[acp] => Hexadecanoyl-[acp]. Hexadecanoyl-[acp] + NADP+ <=> trans-Hexadec-2-enoyl-[acp] + NADPH + H+ (R04970, EC 2.3.1.85, 1.3.1.-). Catalysed by fatty acid synthase, animal type: LOC144632149; mitochondrial enoyl-[acyl-carrier protein] reductase / trans-2-enoyl-CoA reductase: LOC144646439.

## Reaction sequence 2 (genes listed for only part of it)
Step 1: Palmitoyl-CoA => trans-Hexadec-2-enoyl-CoA. Palmitoyl-CoA + FAD <=> trans-Hexadec-2-enoyl-CoA + FADH2 (R01279, EC 1.3.3.6, 1.3.8.7). Catalysed by acyl-CoA oxidase: LOC144636753 (144636753), LOC144636754 (144636754), LOC144647113 (144647113), LOC144647114 (144647114), LOC144665687 (144665687), LOC144666845 (144666845); acyl-CoA dehydrogenase: LOC144634911 (144634911).
Step 2: trans-Hexadec-2-enoyl-CoA <=> (S)-3-Hydroxyhexadecanoyl-CoA. Reaction R04738.
Step 3: (S)-3-Hydroxyhexadecanoyl-CoA <=> 3-Oxopalmitoyl-CoA. Reaction R04737.
Step 4: 3-Oxopalmitoyl-CoA <=> Tetradecanoyl-CoA + Acetyl-CoA. Tetradecanoyl-CoA + Acetyl-CoA <=> CoA + 3-Oxopalmitoyl-CoA (R03991, EC 2.3.1.16). Catalysed by acetyl-CoA acyltransferase 2: LOC144650615 (144650615).
Step 5: Tetradecanoyl-CoA => trans-Tetradec-2-enoyl-CoA. Tetradecanoyl-CoA + FAD <=> trans-Tetradec-2-enoyl-CoA + FADH2 (R03990, EC 1.3.3.6, 1.3.8.7). Catalysed by acyl-CoA oxidase: LOC144636753, LOC144636754, LOC144647113, LOC144647114, LOC144665687, LOC144666845; acyl-CoA dehydrogenase: LOC144634911.
Step 6: trans-Tetradec-2-enoyl-CoA <=> (S)-3-Hydroxytetradecanoyl-CoA. Reaction R04740.
Step 7: (S)-3-Hydroxytetradecanoyl-CoA <=> 3-Oxotetradecanoyl-CoA. Reaction R04739.
Step 8: 3-Oxotetradecanoyl-CoA <=> Lauroyl-CoA + Acetyl-CoA. Lauroyl-CoA + Acetyl-CoA <=> CoA + 3-Oxotetradecanoyl-CoA (R03858, EC 2.3.1.16). Catalysed by acetyl-CoA acyltransferase 2: LOC144650615.
Step 9: Lauroyl-CoA => 2-trans-Dodecenoyl-CoA. Lauroyl-CoA + FAD <=> 2-trans-Dodecenoyl-CoA + FADH2 (R03857, EC 1.3.3.6, 1.3.8.7). Catalysed by acyl-CoA oxidase: LOC144636753, LOC144636754, LOC144647113, LOC144647114, LOC144665687, LOC144666845; acyl-CoA dehydrogenase: LOC144634911.
Step 10: 2-trans-Dodecenoyl-CoA <=> (S)-3-Hydroxydodecanoyl-CoA. Reaction R04170.
Step 11: (S)-3-Hydroxydodecanoyl-CoA <=> 3-Oxododecanoyl-CoA. Reaction R04741.
Step 12: 3-Oxododecanoyl-CoA <=> Decanoyl-CoA + Acetyl-CoA. Decanoyl-CoA + Acetyl-CoA <=> CoA + 3-Oxododecanoyl-CoA (R04742, EC 2.3.1.16). Catalysed by acetyl-CoA acyltransferase 2: LOC144650615.
Step 13: Decanoyl-CoA => trans-Dec-2-enoyl-CoA. Decanoyl-CoA + FAD <=> trans-Dec-2-enoyl-CoA + FADH2 (R04754, EC 1.3.3.6, 1.3.8.7). Catalysed by acyl-CoA oxidase: LOC144636753, LOC144636754, LOC144647113, LOC144647114, LOC144665687, LOC144666845; acyl-CoA dehydrogenase: LOC144634911.
Step 14: trans-Dec-2-enoyl-CoA <=> (S)-Hydroxydecanoyl-CoA. Reaction R04744.
Step 15: (S)-Hydroxydecanoyl-CoA <=> 3-Oxodecanoyl-CoA. Reaction R04743.
Step 16: 3-Oxodecanoyl-CoA <=> Octanoyl-CoA + Acetyl-CoA. Octanoyl-CoA + Acetyl-CoA <=> CoA + 3-Oxodecanoyl-CoA (R03778, EC 2.3.1.16). Catalysed by acetyl-CoA acyltransferase 2: LOC144650615.
Step 17: Octanoyl-CoA => trans-Oct-2-enoyl-CoA. Octanoyl-CoA + FAD <=> trans-Oct-2-enoyl-CoA + FADH2 (R03777, EC 1.3.3.6, 1.3.8.7). Catalysed by acyl-CoA oxidase: LOC144636753, LOC144636754, LOC144647113, LOC144647114, LOC144665687, LOC144666845; acyl-CoA dehydrogenase: LOC144634911.
Step 18: trans-Oct-2-enoyl-CoA <=> (S)-3-Hydroxyoctanoyl-CoA. Reaction R04746.
Step 19: (S)-3-Hydroxyoctanoyl-CoA <=> 3-Oxooctanoyl-CoA. Reaction R04745.
Step 20: 3-Oxooctanoyl-CoA <=> Hexanoyl-CoA + Acetyl-CoA. Hexanoyl-CoA + Acetyl-CoA <=> CoA + 3-Oxooctanoyl-CoA (R04747, EC 2.3.1.16). Catalysed by acetyl-CoA acyltransferase 2: LOC144650615.
Step 21: Hexanoyl-CoA => trans-Hex-2-enoyl-CoA. Hexanoyl-CoA + FAD <=> trans-Hex-2-enoyl-CoA + FADH2 (R04751, EC 1.3.3.6, 1.3.8.7). Catalysed by acyl-CoA oxidase: LOC144636753, LOC144636754, LOC144647113, LOC144647114, LOC144665687, LOC144666845; acyl-CoA dehydrogenase: LOC144634911.
Step 22: trans-Hex-2-enoyl-CoA <=> (S)-Hydroxyhexanoyl-CoA. Reaction R04749.
Step 23: (S)-Hydroxyhexanoyl-CoA <=> 3-Oxohexanoyl-CoA. Reaction R04748.
Step 24: 3-Oxohexanoyl-CoA <=> Butanoyl-CoA + Acetyl-CoA. Acetyl-CoA + Butanoyl-CoA <=> CoA + 3-Oxohexanoyl-CoA (R01177, EC 2.3.1.16). Catalysed by acetyl-CoA acyltransferase 2: LOC144650615.
Step 25: Butanoyl-CoA <=> Crotonoyl-CoA. Butanoyl-CoA + FAD <=> FADH2 + Crotonoyl-CoA (R01175, EC 1.3.3.6, 1.3.8.7). Catalysed by acyl-CoA oxidase: LOC144636753, LOC144636754, LOC144647113, LOC144647114, LOC144665687, LOC144666845; acyl-CoA dehydrogenase: LOC144634911.
Step 26: Crotonoyl-CoA <=> (S)-3-Hydroxybutanoyl-CoA. Reaction R03026.
Step 27: (S)-3-Hydroxybutanoyl-CoA <=> Acetoacetyl-CoA. Reaction R01975.
Step 28: Acetoacetyl-CoA <=> Acetyl-CoA. 2 Acetyl-CoA <=> CoA + Acetoacetyl-CoA (R00238, EC 2.3.1.16). Catalysed by acetyl-CoA acyltransferase 2: LOC144650615.

## Reaction sequence 3 (genes listed for only part of it)
Step 1: Acetyl-CoA => Malonyl-CoA. Reaction R00742.
Step 2: Malonyl-CoA => Malonyl-[acyl-carrier protein]. Malonyl-CoA + Acyl-carrier protein <=> CoA + Malonyl-[acyl-carrier protein] (R01626, EC 2.3.1.85). Catalysed by fatty acid synthase, animal type: LOC144632149.
Step 3: From the substrate of step 1: Acetyl-CoA => Acetyl-[acyl-carrier protein]. Acetyl-CoA + Acyl-carrier protein <=> CoA + Acetyl-[acyl-carrier protein] (R01624, EC 2.3.1.85). Catalysed by fatty acid synthase, animal type: LOC144632149.
Step 4: Acetyl-[acyl-carrier protein] + Malonyl-[acyl-carrier protein] => Acetoacetyl-[acp]. Reaction R04355 (LOC144632149, LOC144659692), as in step 1 of reaction sequence 1.

## Further reactions
* trans-Hex-2-enoyl-CoA => Hexanoyl-CoA. trans-Hex-2-enoyl-CoA + NADPH + H+ <=> Hexanoyl-CoA + NADP+ (R06985, EC 1.3.1.38). Catalysed by mitochondrial enoyl-[acyl-carrier protein] reductase / trans-2-enoyl-CoA reductase: LOC144646439.
* trans-Oct-2-enoyl-CoA => Octanoyl-CoA. Octanoyl-CoA + NADP+ <=> trans-Oct-2-enoyl-CoA + NADPH + H+ (R03776, EC 1.3.1.38). Catalysed by mitochondrial enoyl-[acyl-carrier protein] reductase / trans-2-enoyl-CoA reductase: LOC144646439.
* trans-Dec-2-enoyl-CoA => Decanoyl-CoA. Decanoyl-CoA + NADP+ <=> trans-Dec-2-enoyl-CoA + NADPH + H+ (R04753, EC 1.3.1.38). Catalysed by mitochondrial enoyl-[acyl-carrier protein] reductase / trans-2-enoyl-CoA reductase: LOC144646439.
* 2-trans-Dodecenoyl-CoA => Lauroyl-CoA. Lauroyl-CoA + NADP+ <=> 2-trans-Dodecenoyl-CoA + NADPH + H+ (R03856, EC 1.3.1.38). Catalysed by mitochondrial enoyl-[acyl-carrier protein] reductase / trans-2-enoyl-CoA reductase: LOC144646439.
* trans-Tetradec-2-enoyl-CoA => Tetradecanoyl-CoA. Tetradecanoyl-CoA + NADP+ <=> trans-Tetradec-2-enoyl-CoA + NADPH + H+ (R03989, EC 1.3.1.38). Catalysed by mitochondrial enoyl-[acyl-carrier protein] reductase / trans-2-enoyl-CoA reductase: LOC144646439.
* trans-Hexadec-2-enoyl-CoA => Palmitoyl-CoA. Palmitoyl-CoA + NADP+ <=> trans-Hexadec-2-enoyl-CoA + NADPH + H+ (R01278, EC 1.3.1.38). Catalysed by mitochondrial enoyl-[acyl-carrier protein] reductase / trans-2-enoyl-CoA reductase: LOC144646439.
* (6Z,9Z,12Z,15Z,18Z,21Z)-Tetracosahexaenoyl-CoA => (2E,6Z,9Z,12Z,15Z,18Z,21Z)-Tetracosaheptaenoyl-CoA. (6Z,9Z,12Z,15Z,18Z,21Z)-Tetracosahexaenoyl-CoA + Oxygen <=> (2E,6Z,9Z,12Z,15Z,18Z,21Z)-Tetracosaheptaenoyl-CoA + Hydrogen peroxide (R07934, EC 1.3.3.6). Catalysed by acyl-CoA oxidase: LOC144636753, LOC144636754, LOC144647113, LOC144647114, LOC144665687, LOC144666845.
* (6Z,9Z,12Z,15Z,18Z)-Tetracosapentaenoyl-CoA => (2E,6Z,9Z,12Z,15Z,18Z)-Tetracosahexaenoyl-CoA. (6Z,9Z,12Z,15Z,18Z)-Tetracosapentaenoyl-CoA + Oxygen <=> (2E,6Z,9Z,12Z,15Z,18Z)-Tetracosahexaenoyl-CoA + Hydrogen peroxide (R07950, EC 1.3.3.6). Catalysed by acyl-CoA oxidase: LOC144636753, LOC144636754, LOC144647113, LOC144647114, LOC144665687, LOC144666845.
* Hexadecanoic acid => Palmitoyl-CoA. ATP + Hexadecanoic acid + CoA <=> AMP + Palmitoyl-CoA + Diphosphate (R01280, EC 6.2.1.3). Catalysed by long-chain-fatty-acid---CoA ligase: LOC144661956 (144661956), LOC144665224 (144665224), LOC144665230 (144665230), LOC144665231 (144665231), LOC144665476 (144665476).
* Hexadecanoyl-[acp] => Hexadecanoic acid. Hexadecanoyl-[acp] + H2O <=> Acyl-carrier protein + Hexadecanoic acid (R01706, EC 2.3.1.85). Catalysed by fatty acid synthase, animal type: LOC144632149.
* Hexadecanoyl-[acp] => 3-Oxostearoyl-[acp]. Hexadecanoyl-[acp] + Malonyl-[acyl-carrier protein] <=> 3-Oxostearoyl-[acp] + Acyl-carrier protein + CO2 (R07762, EC 2.3.1.179). Catalysed by 3-oxoacyl-[acyl-carrier-protein] synthase II: LOC144659692.
* Palmitoyl-CoA => Hexadecanoic acid. Palmitoyl-CoA + H2O <=> CoA + Hexadecanoic acid (R01274, EC 3.1.2.22). Catalysed by palmitoyl-protein thioesterase: LOC144642994 (144642994), LOC144645407 (144645407), LOC144645409 (144645409).
* Links Stearoyl-CoA and Oleoyl-CoA. Stearoyl-CoA + 2 Ferrocytochrome b5 + Oxygen + 2 H+ <=> Oleoyl-CoA + 2 Ferricytochrome b5 + 2 H2O (R02222, EC 1.14.19.1). Catalysed by stearoyl-CoA desaturase (Delta-9 desaturase): LOC144665529 (144665529), LOC144665570 (144665570), LOC144666141 (144666141).

This pathway is Fatty acid metabolism - Oculina patagonica.
KEGG pathway opg01212
Class: Pathway map

## Modules complete in this genome
* beta-Oxidation, acyl-CoA synthesis (M00086)
* Fatty acid biosynthesis, elongation (M00083)
